One subsystem of HalomonasModelFBC (EnuhBlaise/Halomonas-elongata-Genome-Scale-Model), a genome-scale metabolic model of Halomonas: 3 reactions and 1 gene.
The model file names no subsystems; reactions are grouped by the subsystem or pathway that their identifiers have in BiGG, VMH, KEGG or MetaCyc, so a group may be only a fragment of its pathway.

1. Beta-fructofuranosidase
   H2O + Alpha,alpha'-Trehalose 6-phosphate => D-Fructose + D-Glucose 6-phosphate  (cytosol)

2. Maltose 6  phosphate glucosidase, EC 3.2.1.122
   H2O + Maltose 6'-phosphate => D-Glucose 6-phosphate + D-Glucose  (cytosol)

3. Alpha glucosidase, EC 3.2.1.20
   H2O + Maltose => 2 D-Glucose  (cytosol)
   Genes: fig_2745_489_peg_636

Subsystem: Starch and sucrose metabolism